iPfu, Genome-scale metabolic model of Pyrococcus furiosus Strain DSM 3638 (zhanglab/GEM-iPfu): "Central carbon metabolism, Pentose phosphate pathway"
Organism: an organism or community that the file does not name
5 reactions and 3 genes.

1. D-ribose-5-phosphate aldose-ketose-isomerase, EC 5.3.1.6
   alpha-D-Ribose 5-phosphate (R5P) <-> D-Ribulose 5-phosphate (Ru5P)  (cytosol)
   Genes: PF1258

2. 3-Hexulose-6-phosphate synthase (HPS), EC 4.1.2.43
   Formaldehyde (FA) + D-Ribulose 5-phosphate (Ru5P) <-> D-arabino-Hex-3-ulose 6-phosphate (A3H6P)  (cytosol)
   Genes: PF0220
   Evidence: PMID 16788179
   Note: "This enzyme has been identified in Thermococcus kodakarensis (Tko):Tko possesses a single open reading frame (TK0475) encoding an 3-hexulose-6-phosphate synthase (HPS-) and 6-phospho-3-hexuloisomerase (PHI-) fused protein. [pmid:16788179]"

3. D-arabino-hex-3-ulose-6-phosphate isomerase, 6-phospho-3-hexuloisomerase (PHI), EC 5.3.1.27
   D-arabino-Hex-3-ulose 6-phosphate (A3H6P) <-> D-Fructose 6-phosphate (F6P)  (cytosol)
   Genes: PF0220
   Evidence: PMID 16788179
   Note: "This enzyme has been identified in Thermococcus kodakarensis (Tko):Tko possesses a single open reading frame (TK0475) encoding an 3-hexulose-6-phosphate synthase (HPS-) and 6-phospho-3-hexuloisomerase (PHI-) fused protein. [pmid:16788179] beta-D-Fructose 6-phosphate (C05345) change to generic D-Fructose 6-phosphate (C00085), to keep consistent as other reactions in the GEM"

4. D-Glucose:NAD+ 1-oxoreductase, EC 1.1.1.47
   NAD + D-Glucose -> NADH + Proton (H+) + D-Glucono-1,5-lactone  (cytosol)
   Genes: PF1853
   Note: "C00221 (beta-D-Glucose) change to C00031 (D-Glucose) to keep consistent as other reactions in the GEM"

5. D-Glucose:NADP+ 1-oxoreductase, EC 1.1.1.47
   NADP + D-Glucose -> NADPH + Proton (H+) + D-Glucono-1,5-lactone  (cytosol)
   Genes: PF1853
   Note: "C00221 (beta-D-Glucose) change to C00031 (D-Glucose) to keep consistent as other reactions in the GEM"